One subsystem of Gut microbiome atlas model msp_1634, a genome-scale metabolic model of Slackia piriformis (metagenomic species pangenome msp_1634): 5 reactions.
The model file names no subsystems; reactions are grouped by the subsystem or pathway that their identifiers have in BiGG, VMH, KEGG or MetaCyc, so a group may be only a fragment of its pathway.

- 2-Oxoglutarate + L-Phenylalanine <-> L-Glutamate + Phenylpyruvate in the cytosol. L-Phenylalanine:2-oxoglutarate aminotransferase (EC 2.6.1.1, 2.6.1.1, 2.6.1.9, 2.6.1.5, 2.6.1.57, 2.6.1.58, 2.6.1.9), no gene assigned.
- H2O + Hippurate <-> Glycine + Benzoate in the cytosol. N-Benzoylglycine amidohydrolase (EC 3.5.1.32), no gene assigned.
- H2O + H+ + 2-Phenylacetamide <-> NH3 + PACT in the cytosol. 2-phenylacetamide amidohydrolase (EC 3.5.1.4), no gene assigned.
- ATP + CoA + PACT -> PPi + AMP + Phenylacetyl-CoA in the cytosol. Phenylacetate:CoA ligase (EC 6.2.1.30), no gene assigned.
- NADH + H+ + 3-Oxoadipyl-CoA -> NAD + (3S)-3-Hydroxyadipyl-CoA in the cytosol. (S)-3-hydroxyacyl-CoA:NAD+ oxidoreductase (EC 1.1.1.35), no gene assigned.

Subsystem: Phenylalanine metabolism